One subsystem of Tepidimicrobiaceae_MAG_01_testmultiplegenomes (TheMEMOLab/SalmonMicrobialGenomeAtlas_SMGA), a genome-scale metabolic model of an organism or community that the file does not name: 92 reactions and 95 genes.

- ATP + H2O => ADP + H+ + phosphate in the cytosol. Demand for ATP, Cytosolic, no gene assigned.
- => DNA replication in the cytosol. DNA replication, encoded by Tepidimicrobiaceae_MAG_01__testmultiplegenomes.RAST.CDS.1878 or (Tepidimicrobiaceae_MAG_01__testmultiplegenomes.RAST.CDS.1182 and (Tepidimicrobiaceae_MAG_01__testmultiplegenomes.RAST.CDS.1667 or Tepidimicrobiaceae_MAG_01__testmultiplegenomes.RAST.CDS.517) and Tepidimicrobiaceae_MAG_01__testmultiplegenomes.RAST.CDS.1903 and Tepidimicrobiaceae_MAG_01__testmultiplegenomes.RAST.CDS.228 and Tepidimicrobiaceae_MAG_01__testmultiplegenomes.RAST.CDS.907 and Tepidimicrobiaceae_MAG_01__testmultiplegenomes.RAST.CDS.830 and Tepidimicrobiaceae_MAG_01__testmultiplegenomes.RAST.CDS.1287 and Tepidimicrobiaceae_MAG_01__testmultiplegenomes.RAST.CDS.1311 and Tepidimicrobiaceae_MAG_01__testmultiplegenomes.RAST.CDS.1904 and Tepidimicrobiaceae_MAG_01__testmultiplegenomes.RAST.CDS.1568 and Tepidimicrobiaceae_MAG_01__testmultiplegenomes.RAST.CDS.1443 and Tepidimicrobiaceae_MAG_01__testmultiplegenomes.RAST.CDS.1444 and Tepidimicrobiaceae_MAG_01__testmultiplegenomes.RAST.CDS.1947 and Tepidimicrobiaceae_MAG_01__testmultiplegenomes.RAST.CDS.227) or Tepidimicrobiaceae_MAG_01__testmultiplegenomes.RAST.CDS.116.
- => Protein biosynthesis in the cytosol. Protein biosynthesis, encoded by (Tepidimicrobiaceae_MAG_01__testmultiplegenomes.RAST.CDS.941 and Tepidimicrobiaceae_MAG_01__testmultiplegenomes.RAST.CDS.378 and Tepidimicrobiaceae_MAG_01__testmultiplegenomes.RAST.CDS.164 and Tepidimicrobiaceae_MAG_01__testmultiplegenomes.RAST.CDS.1888 and Tepidimicrobiaceae_MAG_01__testmultiplegenomes.RAST.CDS.851 and Tepidimicrobiaceae_MAG_01__testmultiplegenomes.RAST.CDS.158 and Tepidimicrobiaceae_MAG_01__testmultiplegenomes.RAST.CDS.1295 and (Tepidimicrobiaceae_MAG_01__testmultiplegenomes.RAST.CDS.43 or Tepidimicrobiaceae_MAG_01__testmultiplegenomes.RAST.CDS.379) and Tepidimicrobiaceae_MAG_01__testmultiplegenomes.RAST.CDS.952 and Tepidimicrobiaceae_MAG_01__testmultiplegenomes.RAST.CDS.933 and (Tepidimicrobiaceae_MAG_01__testmultiplegenomes.RAST.CDS.1659 or Tepidimicrobiaceae_MAG_01__testmultiplegenomes.RAST.CDS.1683) and Tepidimicrobiaceae_MAG_01__testmultiplegenomes.RAST.CDS.112 and Tepidimicrobiaceae_MAG_01__testmultiplegenomes.RAST.CDS.111 and Tepidimicrobiaceae_MAG_01__testmultiplegenomes.RAST.CDS.934 and Tepidimicrobiaceae_MAG_01__testmultiplegenomes.RAST.CDS.161 and Tepidimicrobiaceae_MAG_01__testmultiplegenomes.RAST.CDS.1559 and Tepidimicrobiaceae_MAG_01__testmultiplegenomes.RAST.CDS.940 and (Tepidimicrobiaceae_MAG_01__testmultiplegenomes.RAST.CDS.155 or Tepidimicrobiaceae_MAG_01__testmultiplegenomes.RAST.CDS.945) and Tepidimicrobiaceae_MAG_01__testmultiplegenomes.RAST.CDS.1677 and Tepidimicrobiaceae_MAG_01__testmultiplegenomes.RAST.CDS.189 and Tepidimicrobiaceae_MAG_01__testmultiplegenomes.RAST.CDS.65 and Tepidimicrobiaceae_MAG_01__testmultiplegenomes.RAST.CDS.98 and Tepidimicrobiaceae_MAG_01__testmultiplegenomes.RAST.CDS.942 and Tepidimicrobiaceae_MAG_01__testmultiplegenomes.RAST.CDS.559 and Tepidimicrobiaceae_MAG_01__testmultiplegenomes.RAST.CDS.1348 and Tepidimicrobiaceae_MAG_01__testmultiplegenomes.RAST.CDS.1558 and Tepidimicrobiaceae_MAG_01__testmultiplegenomes.RAST.CDS.943 and Tepidimicrobiaceae_MAG_01__testmultiplegenomes.RAST.CDS.167 and Tepidimicrobiaceae_MAG_01__testmultiplegenomes.RAST.CDS.1193 and Tepidimicrobiaceae_MAG_01__testmultiplegenomes.RAST.CDS.166 and Tepidimicrobiaceae_MAG_01__testmultiplegenomes.RAST.CDS.522 and Tepidimicrobiaceae_MAG_01__testmultiplegenomes.RAST.CDS.63 and Tepidimicrobiaceae_MAG_01__testmultiplegenomes.RAST.CDS.1328 and Tepidimicrobiaceae_MAG_01__testmultiplegenomes.RAST.CDS.168 and Tepidimicrobiaceae_MAG_01__testmultiplegenomes.RAST.CDS.670 and Tepidimicrobiaceae_MAG_01__testmultiplegenomes.RAST.CDS.832 and Tepidimicrobiaceae_MAG_01__testmultiplegenomes.RAST.CDS.190 and Tepidimicrobiaceae_MAG_01__testmultiplegenomes.RAST.CDS.935 and Tepidimicrobiaceae_MAG_01__testmultiplegenomes.RAST.CDS.1711 and Tepidimicrobiaceae_MAG_01__testmultiplegenomes.RAST.CDS.965 and Tepidimicrobiaceae_MAG_01__testmultiplegenomes.RAST.CDS.1299 and Tepidimicrobiaceae_MAG_01__testmultiplegenomes.RAST.CDS.1942 and Tepidimicrobiaceae_MAG_01__testmultiplegenomes.RAST.CDS.944 and Tepidimicrobiaceae_MAG_01__testmultiplegenomes.RAST.CDS.788 and Tepidimicrobiaceae_MAG_01__testmultiplegenomes.RAST.CDS.649 and Tepidimicrobiaceae_MAG_01__testmultiplegenomes.RAST.CDS.932 and Tepidimicrobiaceae_MAG_01__testmultiplegenomes.RAST.CDS.160 and Tepidimicrobiaceae_MAG_01__testmultiplegenomes.RAST.CDS.518 and Tepidimicrobiaceae_MAG_01__testmultiplegenomes.RAST.CDS.159 and Tepidimicrobiaceae_MAG_01__testmultiplegenomes.RAST.CDS.558 and Tepidimicrobiaceae_MAG_01__testmultiplegenomes.RAST.CDS.163 and Tepidimicrobiaceae_MAG_01__testmultiplegenomes.RAST.CDS.516 and Tepidimicrobiaceae_MAG_01__testmultiplegenomes.RAST.CDS.930 and Tepidimicrobiaceae_MAG_01__testmultiplegenomes.RAST.CDS.1676 and Tepidimicrobiaceae_MAG_01__testmultiplegenomes.RAST.CDS.560 and Tepidimicrobiaceae_MAG_01__testmultiplegenomes.RAST.CDS.162 and Tepidimicrobiaceae_MAG_01__testmultiplegenomes.RAST.CDS.908 and Tepidimicrobiaceae_MAG_01__testmultiplegenomes.RAST.CDS.165 and Tepidimicrobiaceae_MAG_01__testmultiplegenomes.RAST.CDS.170 and Tepidimicrobiaceae_MAG_01__testmultiplegenomes.RAST.CDS.157 and Tepidimicrobiaceae_MAG_01__testmultiplegenomes.RAST.CDS.1390 and Tepidimicrobiaceae_MAG_01__testmultiplegenomes.RAST.CDS.156 and Tepidimicrobiaceae_MAG_01__testmultiplegenomes.RAST.CDS.669 and Tepidimicrobiaceae_MAG_01__testmultiplegenomes.RAST.CDS.673 and Tepidimicrobiaceae_MAG_01__testmultiplegenomes.RAST.CDS.672 and Tepidimicrobiaceae_MAG_01__testmultiplegenomes.RAST.CDS.225 and Tepidimicrobiaceae_MAG_01__testmultiplegenomes.RAST.CDS.1786 and Tepidimicrobiaceae_MAG_01__testmultiplegenomes.RAST.CDS.169) or Tepidimicrobiaceae_MAG_01__testmultiplegenomes.RAST.CDS.1302.
- => RNA transcription in the cytosol. RNA transcription, encoded by Tepidimicrobiaceae_MAG_01__testmultiplegenomes.RAST.CDS.224 and (Tepidimicrobiaceae_MAG_01__testmultiplegenomes.RAST.CDS.146 or Tepidimicrobiaceae_MAG_01__testmultiplegenomes.RAST.CDS.117) and Tepidimicrobiaceae_MAG_01__testmultiplegenomes.RAST.CDS.931 and Tepidimicrobiaceae_MAG_01__testmultiplegenomes.RAST.CDS.1945 and Tepidimicrobiaceae_MAG_01__testmultiplegenomes.RAST.CDS.843.
Boundary reactions, cytosol, both ways: 4,5-dihydroxy-2,3-pentanedione; Produced biomass.
Boundary reactions, extracellular space, both ways: 1,2-Diacyl-sn-glycerol (dioctadecanoyl, n-C18:0); meso-2,6-Diaminoheptanedioate; 4-hydroxybenzoate; Adenosine; Adenosylcobalamin; L-alanyl-L-aspartate; L-alanyl-L-glutamine; L-alanyl-L-glutamate; L-alanylglycine; L-alanyl-L-histidine; L-alanyl-L-leucine; L-alanyl-L-threonine; S-Adenosyl-L-methionine; D-Arabinose; L-arginine; Arsenobetaine; L-aspartate; Biotin; calcium(2+); Cob(I)alamin; Cadmium; L-cysteinylglycine; Chloride; Carbon dioxide; Co2+; chromate; Cu2+; Cytidine; Fe2+; Fe3+; Folate; Fumarate; D-glucose; L-glutamate; Glycine; Glycyl-L-asparagine; Glycyl-L-aspartate; glycine betaine; Gly-Cys; Glycyl-L-glutamine; Glycyl-L-glutamate; Glycylleucine; Glycyl-L-methionine; Glycylphenylalanine; Glycylproline; Glycyl-L-tyrosine; proton; Water; Hg2+; L-histidine; L-isoleucine; potassium; L-leucine; L-lysine; D-Malate; D-Methionine; L-methionine; L-methionyl-L-alanine; L-methionine-R-sulfoxide; L-Methionine Sulfoxide; magnesium; Mn2+; Sodium; Nicotinate; Ammonium; nickel; O2; Ornithine; Lead; L-phenylalanine; Protoheme; hydrogenphosphate; (R)-Pantothenate; Putrescine; Pyridoxal; Riboflavin; sulfate; Spermidine; Succinate; Thiamin; L-threonine; Thymidine; L-tryptophan; uracil; L-valine; Zinc.

Subsystem: Exchange/demand reaction